One subsystem of bg11-EX_photon_e127.48-EX_fe2_e6.61eminus05-EX_fe3_e6.02eminus05-wt_28h_mv_30Context_Model (extrevaro/e-merlin), a genome-scale metabolic model of an organism or community that the file does not name: 5 reactions and 5 genes.
The model file names no subsystems; reactions are grouped by the subsystem or pathway that their identifiers have in BiGG, VMH, KEGG or MetaCyc, so a group may be only a fragment of its pathway.

1. Carbamate kinase, EC 2.7.2.2
   ATP C10H12N5O13P3 + CO2 + Ammonium => ADP C10H12N5O10P2 + 2 H+ + Carbamoyl phosphate  (cytosol)
   Genes: SGL_RS18255

2. Glycine cleavage system, cytosol, EC 1.4.4.2, 1.8.1.4, 2.1.2.10
   Nicotinamide adenine dinucleotide - reduced + CO2 + Ammonium + 5,10-Methylenetetrahydrofolate => Nicotinamide adenine dinucleotide + 5,6,7,8-Tetrahydrofolate + Glycine  (cytosol)
   Genes: SGL_RS12745

3. L-glutamate ferredoxin oxidoreductase, EC 1.4.7.1
   2 H+ + 2-Oxoglutarate + 2 Reduced ferredoxin + L-Glutamine => 2 L-Glutamate + 2 Oxidized ferredoxin  (cytosol)
   Genes: SGL_RS17380

4. Ferredoxin-nitrate reductase, EC 1.7.7.2
   2 H+ + 2 Reduced ferredoxin + Nitrate => H2O + 2 Oxidized ferredoxin + Nitrite  (cytosol)
   Genes: SGL_RS06575

5. Ferredoxin-Nitrite Reductase, EC 1.7.7.1
   8 H+ + 6 Reduced ferredoxin + Nitrite => 2 H2O + Ammonium + 6 Oxidized ferredoxin  (cytosol)
   Genes: SGL_RS14775

Subsystem: Nitrogen metabolism